Pathway: 2-Oxocarboxylic acid metabolism - Rhizobium indicum
KEGG pathway rii01210
Organism: Rhizobium indicum (Prokaryotes > Bacteria > Alphaproteobacteria > Rhizobium)
Genes are placed on KEGG's reference pathway by orthology. The organism may not use every step.
Class: Pathway map

Valine/isoleucine biosynthesis, pyruvate => valine / 2-oxobutanoate => isoleucine (module M00019, complete in this genome):
1. Pyruvate => (S)-2-Acetolactate. (S)-2-Acetolactate + CO2 <=> 2 Pyruvate (R00226, EC 2.2.1.6). Catalysed by acetolactate synthase I/II/III large subunit: ilvB (FFM53_001385), FFM53_020710, FFM53_021660, FFM53_025340, FFM53_027105, FFM53_027765, FFM53_032785; acetolactate synthase I/III small subunit: ilvN (FFM53_021665).
2. (S)-2-Acetolactate <=> 3-Hydroxy-3-methyl-2-oxobutanoic acid (R05071, EC 1.1.1.86). Catalysed by ketol-acid reductoisomerase: ilvC (FFM53_021870).
3. 3-Hydroxy-3-methyl-2-oxobutanoic acid => (R)-2,3-Dihydroxy-3-methylbutanoate. (R)-2,3-Dihydroxy-3-methylbutanoate + NADP+ <=> 3-Hydroxy-3-methyl-2-oxobutanoic acid + NADPH + H+ (R04440, EC 1.1.1.86). Catalysed by ketol-acid reductoisomerase: ilvC.
* Alternative to steps 2-3: (S)-2-Acetolactate => (R)-2,3-Dihydroxy-3-methylbutanoate. (R)-2,3-Dihydroxy-3-methylbutanoate + NADP+ <=> (S)-2-Acetolactate + NADPH + H+ (R04439, EC 1.1.1.86). Catalysed by ketol-acid reductoisomerase: ilvC.
4. (R)-2,3-Dihydroxy-3-methylbutanoate => 3-Methyl-2-oxobutanoic acid. (R)-2,3-Dihydroxy-3-methylbutanoate <=> 3-Methyl-2-oxobutanoic acid + H2O (R04441, EC 4.2.1.9). Catalysed by dihydroxy-acid dehydratase: ilvD (FFM53_003765).
5. 3-Methyl-2-oxobutanoic acid <=> L-Valine. L-Valine + 2-Oxoglutarate <=> 3-Methyl-2-oxobutanoic acid + L-Glutamate (R01214, EC 2.6.1.42). Catalysed by branched-chain amino acid aminotransferase: FFM53_006440, FFM53_021905.
6. New starting compound: 2-Oxobutanoate => (S)-2-Aceto-2-hydroxybutanoate. Pyruvate + 2-Oxobutanoate <=> (S)-2-Aceto-2-hydroxybutanoate + CO2 (R08648, EC 2.2.1.6). Catalysed by acetolactate synthase I/II/III large subunit: ilvB, FFM53_020710, FFM53_021660, FFM53_025340, FFM53_027105, FFM53_027765, FFM53_032785; acetolactate synthase I/III small subunit: ilvN.
7. (S)-2-Aceto-2-hydroxybutanoate <=> (R)-3-Hydroxy-3-methyl-2-oxopentanoate (R05069, EC 1.1.1.86). Catalysed by ketol-acid reductoisomerase: ilvC.
8. (R)-3-Hydroxy-3-methyl-2-oxopentanoate => (R)-2,3-Dihydroxy-3-methylpentanoate. (R)-2,3-Dihydroxy-3-methylpentanoate + NADP+ <=> (R)-3-Hydroxy-3-methyl-2-oxopentanoate + NADPH + H+ (R05068, EC 1.1.1.86). Catalysed by ketol-acid reductoisomerase: ilvC.
9. (R)-2,3-Dihydroxy-3-methylpentanoate => (S)-3-Methyl-2-oxopentanoic acid. (R)-2,3-Dihydroxy-3-methylpentanoate <=> (S)-3-Methyl-2-oxopentanoic acid + H2O (R05070, EC 4.2.1.9). Catalysed by dihydroxy-acid dehydratase: ilvD.
10. (S)-3-Methyl-2-oxopentanoic acid <=> L-Isoleucine. L-Isoleucine + 2-Oxoglutarate <=> (S)-3-Methyl-2-oxopentanoic acid + L-Glutamate (R02199, EC 2.6.1.42). Catalysed by branched-chain amino acid aminotransferase: FFM53_006440, FFM53_021905.

Citrate cycle, first carbon oxidation, oxaloacetate => 2-oxoglutarate (module M00010, complete in this genome):
1. Oxaloacetate + Acetyl-CoA => Citrate. Citrate + CoA <=> Acetyl-CoA + H2O + Oxaloacetate (R00351, EC 2.3.3.1). Catalysed by citrate synthase: FFM53_001040, FFM53_001045, gltA (FFM53_002340).
2. Citrate => Isocitrate. Citrate <=> cis-Aconitate + H2O (R01325, EC 4.2.1.3). Catalysed by aconitate hydratase A / 2-methylisocitrate dehydratase: acnA (FFM53_014335). Then: Isocitrate <=> cis-Aconitate + H2O (R01900, EC 4.2.1.3). Catalysed by aconitate hydratase A / 2-methylisocitrate dehydratase: acnA. Alternatively: Citrate <=> Isocitrate (R01324, EC 4.2.1.3). Catalysed by aconitate hydratase A / 2-methylisocitrate dehydratase: acnA.
3. Isocitrate => 2-Oxoglutarate. Isocitrate + NADP+ <=> Oxalosuccinate + NADPH + H+ (R01899, EC 1.1.1.42). Catalysed by isocitrate dehydrogenase: FFM53_000375. Then: Oxalosuccinate <=> 2-Oxoglutarate + CO2 (R00268, EC 1.1.1.42). Catalysed by isocitrate dehydrogenase: FFM53_000375. Alternatively: Isocitrate + NADP+ <=> 2-Oxoglutarate + CO2 + NADPH + H+ (R00267, EC 1.1.1.42). Catalysed by isocitrate dehydrogenase: FFM53_000375.

Ornithine biosynthesis, glutamate => ornithine (module M00028, complete in this genome):
1. L-Glutamate => N-Acetyl-L-glutamate. Acetyl-CoA + L-Glutamate <=> CoA + N-Acetyl-L-glutamate (R00259, EC 2.3.1.1). Catalysed by glutamate N-acetyltransferase / amino-acid N-acetyltransferase: argJ (FFM53_015580).
2. N-Acetyl-L-glutamate => N-Acetyl-L-glutamate 5-phosphate. ATP + N-Acetyl-L-glutamate <=> ADP + N-Acetyl-L-glutamate 5-phosphate (R02649, EC 2.7.2.8). Catalysed by acetylglutamate kinase: argB (FFM53_011010).
3. N-Acetyl-L-glutamate 5-phosphate => N-Acetyl-L-glutamate 5-semialdehyde. N-Acetyl-L-glutamate 5-semialdehyde + Orthophosphate + NADP+ <=> N-Acetyl-L-glutamate 5-phosphate + NADPH + H+ (R03443, EC 1.2.1.38). Catalysed by N-acetyl-gamma-glutamyl-phosphate reductase: argC (FFM53_004635).
4. N-Acetyl-L-glutamate 5-semialdehyde => N-Acetylornithine. N-Acetylornithine + 2-Oxoglutarate <=> N-Acetyl-L-glutamate 5-semialdehyde + L-Glutamate (R02283, EC 2.6.1.11). Catalysed by acetylornithine/N-succinyldiaminopimelate aminotransferase: FFM53_010460.
5. N-Acetylornithine => L-Ornithine. N-Acetylornithine + H2O <=> Acetate + L-Ornithine (R00669, EC 3.5.1.16). Catalysed by acetylornithine deacetylase: argE (FFM53_027190). Alternatively: N-Acetylornithine + L-Glutamate <=> L-Ornithine + N-Acetyl-L-glutamate (R02282, EC 2.3.1.35). Catalysed by glutamate N-acetyltransferase / amino-acid N-acetyltransferase: argJ.

Leucine biosynthesis, 2-oxoisovalerate => 2-oxoisocaproate (module M00432, complete in this genome):
1. 3-Methyl-2-oxobutanoic acid + Acetyl-CoA => alpha-Isopropylmalate. alpha-Isopropylmalate + CoA <=> Acetyl-CoA + 3-Methyl-2-oxobutanoic acid + H2O (R01213, EC 2.3.3.13). Catalysed by 2-isopropylmalate synthase: FFM53_005320, leuA (FFM53_019500).
2. alpha-Isopropylmalate => (2R,3S)-3-Isopropylmalate. alpha-Isopropylmalate <=> 2-Isopropylmaleate + H2O (R03968, EC 4.2.1.33). Catalysed by 3-isopropylmalate/(R)-2-methylmalate dehydratase large subunit: leuC (FFM53_014235); 3-isopropylmalate/(R)-2-methylmalate dehydratase small subunit: leuD (FFM53_013510). Then: (2R,3S)-3-Isopropylmalate <=> 2-Isopropylmaleate + H2O (R04001, EC 4.2.1.33). Catalysed by 3-isopropylmalate/(R)-2-methylmalate dehydratase large subunit: leuC; 3-isopropylmalate/(R)-2-methylmalate dehydratase small subunit: leuD.
3. (2R,3S)-3-Isopropylmalate => 4-Methyl-2-oxopentanoate. (2R,3S)-3-Isopropylmalate + NAD+ <=> (2S)-2-Isopropyl-3-oxosuccinate + NADH + H+ (R04426, EC 1.1.1.85). Catalysed by 3-isopropylmalate dehydrogenase: leuB (FFM53_013500). Then: 4-Methyl-2-oxopentanoate + CO2 <=> (2S)-2-Isopropyl-3-oxosuccinate (R01652). Non-enzymatic.

Isoleucine biosynthesis, pyruvate => 2-oxobutanoate (module M00535, partly present):
1. Pyruvate => (R)-2-Methylmalate. Reaction R07399. No gene is listed for this step.
2. (R)-2-Methylmalate => 2-Methylmaleate. (R)-2-Methylmalate <=> 2-Methylmaleate + H2O (R03896, EC 4.2.1.35). Catalysed by 3-isopropylmalate/(R)-2-methylmalate dehydratase large subunit: leuC; 3-isopropylmalate/(R)-2-methylmalate dehydratase small subunit: leuD.
3. 2-Methylmaleate => D-erythro-3-Methylmalate. 2-Methylmaleate + H2O <=> D-erythro-3-Methylmalate (R03898, EC 4.2.1.35). Catalysed by 3-isopropylmalate/(R)-2-methylmalate dehydratase large subunit: leuC; 3-isopropylmalate/(R)-2-methylmalate dehydratase small subunit: leuD.
4. D-erythro-3-Methylmalate => 2-Oxobutanoate. 2-Oxobutanoate + CO2 + NADH + H+ <=> D-erythro-3-Methylmalate + NAD+ (R00994, EC 1.1.1.85). Catalysed by 3-isopropylmalate dehydrogenase: leuB.

Further reactions:
* L-Aspartate => 4-Phospho-L-aspartate. ATP + L-Aspartate <=> ADP + 4-Phospho-L-aspartate (R00480, EC 2.7.2.4). Catalysed by aspartate kinase: FFM53_015635.
* 4-Phospho-L-aspartate => L-Aspartate 4-semialdehyde. L-Aspartate 4-semialdehyde + Orthophosphate + NADP+ <=> 4-Phospho-L-aspartate + NADPH + H+ (R02291, EC 1.2.1.11). Catalysed by aspartate-semialdehyde dehydrogenase: FFM53_013460, FFM53_032550.
* Links 2-Oxoglutarate + L-Phenylalanine and L-Glutamate + Phenylpyruvate. L-Phenylalanine + 2-Oxoglutarate <=> Phenylpyruvate + L-Glutamate (R00694, EC 2.6.1.1). Catalysed by aspartate aminotransferase: FFM53_019850, FFM53_024530, FFM53_027120, FFM53_036125; aspartate aminotransferase: FFM53_014665.
* Links 2-Oxoglutarate + L-Tyrosine and L-Glutamate + 3-(4-Hydroxyphenyl)pyruvate. L-Tyrosine + 2-Oxoglutarate <=> 3-(4-Hydroxyphenyl)pyruvate + L-Glutamate (R00734, EC 2.6.1.1). Catalysed by aspartate aminotransferase: FFM53_019850, FFM53_024530, FFM53_027120, FFM53_036125; aspartate aminotransferase: FFM53_014665.
* 2-Oxoglutarate => Succinyl-CoA. 2-Oxoglutarate + CoA + NAD+ <=> Succinyl-CoA + CO2 + NADH + H+ (R08549, EC 1.2.1.105). Catalysed by 2-oxoglutarate dehydrogenase E1 component: FFM53_014835; dihydrolipoyl dehydrogenase: lpdA (FFM53_002280), FFM53_014870, lpdA (FFM53_035465); 2-oxoglutarate dehydrogenase E2 component (dihydrolipoamide succinyltransferase): odhB (FFM53_014845).
* 2-Oxoadipate => Glutaryl-CoA. 2-Oxoadipate + CoA + NAD+ <=> Glutaryl-CoA + CO2 + NADH + H+ (R01933, EC 1.2.1.-). Catalysed by dihydrolipoyl dehydrogenase: lpdA, FFM53_014870; 2-oxoglutarate dehydrogenase E2 component (dihydrolipoamide succinyltransferase): odhB.
* Pyruvate => Acetyl-CoA. Pyruvate + CoA + NAD+ <=> Acetyl-CoA + CO2 + NADH + H+ (R00209, EC 1.2.1.104). Catalysed by pyruvate dehydrogenase E1 component subunit alpha: pdhA (FFM53_002305); pyruvate dehydrogenase E1 component subunit beta: FFM53_002300; dihydrolipoyl dehydrogenase: lpdA, FFM53_014870; pyruvate dehydrogenase E2 component (dihydrolipoyllysine-residue acetyltransferase): FFM53_002295.
* 3-Methyl-2-oxobutanoic acid => 2-Methylpropanoyl-CoA. 3-Methyl-2-oxobutanoic acid + CoA + NAD+ <=> 2-Methylpropanoyl-CoA + CO2 + NADH + H+ (R01210, EC 1.2.1.25). Catalysed by 2-oxoisovalerate dehydrogenase E1 component subunit alpha: FFM53_035450; 2-oxoisovalerate dehydrogenase E1 component subunit beta: FFM53_035455; dihydrolipoyl dehydrogenase: lpdA, FFM53_014870; 2-oxoisovalerate dehydrogenase E2 component (dihydrolipoyl transacylase): FFM53_035460; 2-oxoisovalerate dehydrogenase E1 component: FFM53_032185.
* 2-Oxobutanoate <=> (S)-2-Aminobutanoate. (S)-2-Aminobutanoate + 2-Oxoglutarate <=> 2-Oxobutanoate + L-Glutamate (R10991, EC 2.6.1.42). Catalysed by branched-chain amino acid aminotransferase: FFM53_006440, FFM53_021905.
* (S)-3-Methyl-2-oxopentanoic acid => (S)-2-Methylbutanoyl-CoA. (S)-3-Methyl-2-oxopentanoic acid + CoA + NAD+ <=> (S)-2-Methylbutanoyl-CoA + CO2 + NADH + H+ (R03171, EC 1.2.1.25). Catalysed by 2-oxoisovalerate dehydrogenase E1 component subunit alpha: FFM53_035450; 2-oxoisovalerate dehydrogenase E1 component subunit beta: FFM53_035455; dihydrolipoyl dehydrogenase: lpdA, FFM53_014870; 2-oxoisovalerate dehydrogenase E2 component (dihydrolipoyl transacylase): FFM53_035460; 2-oxoisovalerate dehydrogenase E1 component: FFM53_032185.
* Oxaloacetate <=> L-Aspartate. L-Aspartate + 2-Oxoglutarate <=> Oxaloacetate + L-Glutamate (R00355, EC 2.6.1.1). Catalysed by aspartate aminotransferase: FFM53_019850, FFM53_024530, FFM53_027120, FFM53_036125; aspartate aminotransferase: FFM53_014665.
* alpha-Isopropylmalate => (2R,3S)-3-Isopropylmalate. (2R,3S)-3-Isopropylmalate <=> alpha-Isopropylmalate (R10170, EC 4.2.1.33). Catalysed by 3-isopropylmalate/(R)-2-methylmalate dehydratase large subunit: leuC; 3-isopropylmalate/(R)-2-methylmalate dehydratase small subunit: leuD.
* (2R,3S)-3-Isopropylmalate => 4-Methyl-2-oxopentanoate. (2R,3S)-3-Isopropylmalate + NAD+ <=> 4-Methyl-2-oxopentanoate + CO2 + NADH + H+ (R10052, EC 1.1.1.85). Catalysed by 3-isopropylmalate dehydrogenase: leuB.
* 4-Methyl-2-oxopentanoate <=> L-Leucine. L-Leucine + 2-Oxoglutarate <=> 4-Methyl-2-oxopentanoate + L-Glutamate (R01090, EC 2.6.1.42). Catalysed by branched-chain amino acid aminotransferase: FFM53_006440, FFM53_021905.
* 4-Methyl-2-oxopentanoate => 3-Methylbutanoyl-CoA. 4-Methyl-2-oxopentanoate + CoA + NAD+ <=> 3-Methylbutanoyl-CoA + CO2 + NADH + H+ (R01651, EC 1.2.1.25). Catalysed by 2-oxoisovalerate dehydrogenase E1 component subunit alpha: FFM53_035450; 2-oxoisovalerate dehydrogenase E1 component subunit beta: FFM53_035455; dihydrolipoyl dehydrogenase: lpdA, FFM53_014870; 2-oxoisovalerate dehydrogenase E2 component (dihydrolipoyl transacylase): FFM53_035460; 2-oxoisovalerate dehydrogenase E1 component: FFM53_032185.
* 2-(2'-Methylthio)ethylmalic acid <=> 3-(2'-Methylthio)ethylmalic acid (R08620, EC 4.2.1.170). Catalysed by 3-isopropylmalate/(R)-2-methylmalate dehydratase large subunit: leuC.
* Links 2-Oxo-5-methylthiopentanoic acid and Homomethionine. 2-Oxo-5-methylthiopentanoic acid + L-Amino acid <=> Homomethionine + 2-Oxo acid (R08622, EC 2.6.1.-). Catalysed by branched-chain amino acid aminotransferase: FFM53_006440, FFM53_021905.
* 2-(3'-Methylthio)propylmalic acid <=> 3-(3'-Methylthio)propylmalic acid (R08624, EC 4.2.1.170). Catalysed by 3-isopropylmalate/(R)-2-methylmalate dehydratase large subunit: leuC.
* Links 2-Oxo-6-methylthiohexanoic acid and Dihomomethionine. 2-Oxo-6-methylthiohexanoic acid + L-Amino acid <=> Dihomomethionine + 2-Oxo acid (R08626, EC 2.6.1.-). Catalysed by branched-chain amino acid aminotransferase: FFM53_006440, FFM53_021905.
* 2-(4'-Methylthio)butylmalic acid <=> 3-(4'-Methylthio)butylmalic acid (R08628, EC 4.2.1.170). Catalysed by 3-isopropylmalate/(R)-2-methylmalate dehydratase large subunit: leuC.
* 2-(5'-Methylthio)pentylmalic acid <=> 3-(5'-Methylthio)pentylmalic acid (R08634, EC 4.2.1.170). Catalysed by 3-isopropylmalate/(R)-2-methylmalate dehydratase large subunit: leuC.
* 2-(6'-Methylthio)hexylmalic acid <=> 3-(6'-Methylthio)hexylmalic acid (R08641, EC 4.2.1.170). Catalysed by 3-isopropylmalate/(R)-2-methylmalate dehydratase large subunit: leuC.
* 2-(7'-Methylthio)heptylmalic acid <=> 3-(7'-Methylthio)heptylmalic acid (R08645, EC 4.2.1.170). Catalysed by 3-isopropylmalate/(R)-2-methylmalate dehydratase large subunit: leuC.

Modules complete in this genome:
* Valine/isoleucine biosynthesis, pyruvate => valine / 2-oxobutanoate => isoleucine (M00019)
* Ornithine biosynthesis, glutamate => ornithine (M00028)
* Citrate cycle, first carbon oxidation, oxaloacetate => 2-oxoglutarate (M00010)
* Citrate cycle, second carbon oxidation, 2-oxoglutarate => oxaloacetate (M00011)
* Leucine biosynthesis, 2-oxoisovalerate => 2-oxoisocaproate (M00432)
* Pyruvate oxidation, pyruvate => acetyl-CoA (M00307)
